Path2Models BMID000000141687: Phenylalanine metabolism
Organism: Rubrobacter xylanophilus (strain DSM 9941 / NBRC 16129)
22 reactions and 34 genes.
The model assigns no subsystems; reactions are grouped by the KEGG pathway of their KEGG reaction, so a group may be only a fragment of its pathway. Arrows are two-way because the pipeline did not curate directions.

- H2O + D-phenylalanine zwitterion + an oxidized electron acceptor ⇌ NH4(+) + keto-phenylpyruvate + AH2 in the intracellular. D-phenylalanine:acceptor oxidoreductase (deaminating) (EC 1.4.99.1), encoded by Rxyl_1818 or Rxyl_2256. KEGG R01374.
- NH4(+) + (2E)-3-phenylprop-2-enoate ⇌ L-phenylalanine in the intracellular. L-phenylalanine ammonia-lyase (trans-cinnamate-forming) (EC 4.3.1.24, 4.3.1.25, 4.3.1.5), encoded by Rxyl_1739. KEGG R00697.
- H(+) + L-phenylalanine ⇌ CO(2) + phenylethylamine in the intracellular. L-phenylalanine carboxy-lyase (phenylethylamine-forming) (EC 4.1.1.28, 4.1.1.53), encoded by Rxyl_1038. KEGG R00699.
- 2-oxoglutarate + L-phenylalanine ⇌ keto-phenylpyruvate + L-glutamate in the intracellular. L-Phenylalanine:2-oxoglutarate aminotransferase (EC 2.6.1.1, 2.6.1.24, 2.6.1.42, 2.6.1.5, 2.6.1.57, 2.6.1.58, 2.6.1.60, 2.6.1.7, 2.6.1.9), encoded by Rxyl_0726 or MetaCyc_GH8O_844_MONOMER. KEGG R00694.
- H2O + NAD(+) + L-phenylalanine ⇌ H(+) + NADH(2-) + NH4(+) + keto-phenylpyruvate in the intracellular. L-phenylalanine:NAD+ oxidoreductase (deaminating) (EC 1.4.1.20, 1.4.1.9), encoded by Rxyl_0726. KEGG R00688.
- H(+) + NADH(2-) + phenylacetaldehyde ⇌ 2-phenylethanol + NAD(+) in the intracellular. Phenylethylalcohol:NAD+ oxidoreductase (EC 1.1.1.1, 1.1.1.90), encoded by Rxyl_1758. KEGG R02611.
- H(+) + NADH(2-) + dioxygen + (2E)-3-phenylprop-2-enoate ⇌ (2E)-3-(cis-5,6-dihydroxycyclohexa-1,3-dien-1-yl)prop-2-enoate + NAD(+) in the intracellular. trans-cinnamate,NADH:oxygen oxidoreductase (2,3-hydroxylating) (EC 1.14.12.19), encoded by Rxyl_2822. KEGG R06783.
- H(+) + NADH(2-) + 3-phenylpropionate + dioxygen ⇌ 3-(cis-5,6-dihydroxycyclohexa-1,3-dienyl)propanoate + NAD(+) in the intracellular. 3-phenylpropanoate,NADH:oxygen oxidoreductase (2,3-hydroxylating) (EC 1.14.12.19), encoded by Rxyl_2822. KEGG R06782.
- H(+) + NADH(2-) + 3-oxoadipyl-CoA(5-) ⇌ 3-hydroxyadipyl-CoA + NAD(+) in the intracellular. (S)-3-hydroxyacyl-CoA:NAD+ oxidoreductase (EC 1.1.1.157, 1.1.1.35), encoded by Rxyl_1761 or Rxyl_2336 or Rxyl_2453 or MetaCyc_GH8O_1795_MONOMER or MetaCyc_GH8O_2095_MONOMER or MetaCyc_GH8O_2386_MONOMER or MetaCyc_GH8O_2506_MONOMER. KEGG R06941.
- H2O + 2,3-didehydroadipoyl-CoA ⇌ 3-hydroxyadipyl-CoA in the intracellular. (3S)-3-hydroxyacyl-CoA hydro-lyase (EC 4.2.1.17), encoded by Rxyl_2453. KEGG R06942.
- H(+) + NADH(2-) + acetyl-CoA(4-) ⇌ CoA + acetaldehyde + NAD(+) in the intracellular. acetaldehyde:NAD+ oxidoreductase (CoA-acetylating) (EC 1.2.1.10), encoded by MetaCyc_GH8O_914_MONOMER or MetaCyc_GH8O_2303_MONOMER or MetaCyc_GH8O_2979_MONOMER. KEGG R00228.
- H(+) + H2O + 2-phenylacetamide ⇌ H(+) + NH4(+) + phenylacetate in the intracellular. 2-phenylacetamide amidohydrolase (EC 3.5.1.4), encoded by Rxyl_0238 or Rxyl_0468 or Rxyl_1701 or Rxyl_1878. KEGG R02540.
- H2O + dioxygen + L-phenylalanine ⇌ NH4(+) + keto-phenylpyruvate + hydrogen peroxide in the intracellular. L-Phenylalanine:oxygen oxidoreductase (deaminating) (EC 1.4.3.2), encoded by Rxyl_0726. KEGG R00689.
- pyruvate + L-phenylalanine ⇌ keto-phenylpyruvate + L-alanine zwitterion in the intracellular. L-phenylalanine:pyruvate aminotransferase (EC 2.6.1.58), encoded by Rxyl_0726. KEGG R00692.
- diphosphate(3-) + AMP + phenylacetyl-CoA(4-) ⇌ CoA + ATP + phenylacetate in the intracellular. Phenylacetate:CoA ligase (EC 6.2.1.-, 6.2.1.30), encoded by Rxyl_1845 or Rxyl_1851 or MetaCyc_GH8O_1879_MONOMER or MetaCyc_GH8O_1885_MONOMER. KEGG R02539.
- benzoate + glycine ⇌ N-benzoylglycine + H2O in the intracellular. N-Benzoylglycine amidohydrolase (EC 3.5.1.32), encoded by Rxyl_0180 or MetaCyc_GH8O_183_MONOMER. KEGG R01424.
- oxepin-CoA ⇌ 2-(1,2-epoxy-1,2-dihydrophenyl)acetyl-CoA in the intracellular. 2-(1,2-epoxy-1,2-dihydrophenyl)acetyl-CoA isomerase (EC 5.3.3.18), encoded by Rxyl_2341 or MetaCyc_GH8O_2391_MONOMER. KEGG R09837.
- H2O + 2-(1,2-epoxy-1,2-dihydrophenyl)acetyl-CoA + NADP(+) ⇌ H(+) + dioxygen + phenylacetyl-CoA(4-) + NADPH in the intracellular. phenylacetyl-CoA:oxygen oxidoreductase (1,2-epoxidizing) (EC 1.14.13.149), encoded by Rxyl_1756. KEGG R09838.
- CoA + 3-oxoadipyl-CoA(5-) ⇌ acetyl-CoA(4-) + succinyl-CoA(5-) in the intracellular. Succinyl-CoA:acetyl-CoA C-acyltransferase (EC 2.3.1.-, 2.3.1.16, 2.3.1.174), encoded by Rxyl_2056 or Rxyl_2360 or Rxyl_2454. KEGG R00829.
- CoA + 3-oxo-5,6-dehydrosuberyl-CoA ⇌ acetyl-CoA(4-) + 2,3-didehydroadipoyl-CoA in the intracellular. R09839, encoded by Rxyl_2341. KEGG R09839.
- H2O + oxepin-CoA ⇌ 3-oxo-5,6-dehydrosuberyl-CoA semialdehyde in the intracellular. 2-oxepin-2(3H)-ylideneacetyl-CoA hydrolyase (EC 3.7.1.16), no gene assigned. KEGG R09836.
- H2O + 3-oxo-5,6-dehydrosuberyl-CoA semialdehyde + NADP(+) ⇌ 2 H(+) + 3-oxo-5,6-dehydrosuberyl-CoA + NADPH in the intracellular. 3-oxo-5,6-dehydrosuberyl-CoA semialdehyde:NADP+ oxidoreductase (EC 1.17.1.7), no gene assigned. KEGG R09820.